# De Novo Triacylglycerol Biosynthesis TG(18:2(9Z,12Z)/20:2(11Z,14Z)/18:2(9Z,12Z)) (SMP0033245, PW034147)

Organism: Homo sapiens
Category: Metabolite Pathway / Metabolic

## Summary
A triglyceride (TG, triacylglycerol, TAG, or triacylglyceride) is an ester derived from glycerol and three fatty acids. Triglycerides are the main constituents of body fat in humans and other animals, as well as vegetable fat. They are also present in the blood to enable the bidirectional transference of adipose fat and blood glucose from the liver, and are a major component of human skin oils. (Wikipedia) De novo biosynthesis of triglycerides is also known as the phosphatidic acid pathway, and it is mainly associated with the liver and adipose tissue. All membrane-localized enzymes are coloured dark green in the image. First, dihydroxyacetone phosphate (or glycerone phosphate) from glycolysis is used by the cytosolic enzyme glycerol-3-phosphate dehydrogenase [NAD(+)] to synthesize sn-glycerol 3-phosphate. Second, the mitochondrial outer membrane enzyme glycerol-3-phosphate acyltransferase esterifies an acyl-group to the sn-1 position of sn-glycerol 3-phosphate to form 1-acyl-sn-glycerol 3-phosphate (lysophosphatidic acid or LPA). The next three steps are localized to the endoplasmic reticulum membrane. The enzyme 1-acyl-sn-glycerol-3-phosphate acyltransferase converts LPA into phosphatidic acid (1,2-diacyl-sn-glycerol 3-phosphate) by esterifying an acyl-group to the sn-2 position of the glycerol backbone. Next, magnesium-dependent phosphatidate phosphatase catalyzes the conversion of phosphatidic acid into diacylglycerol. Last, the enzyme diacylglycerol O-acyltransferase synthesizes triacylglycerol from diacylglycerol and a fatty acyl-CoA.

## Proteins
Glycerol-3-phosphate acyltransferase 1, mitochondrial (GPAM, Q9HCL2); Glycerol-3-phosphate dehydrogenase [NAD(+)], cytoplasmic (GPD1, P21695); 1-acyl-sn-glycerol-3-phosphate acyltransferase alpha (AGPAT1, Q99943); Diacylglycerol O-acyltransferase 1 (DGAT1, O75907); Phosphatidate phosphatase LPIN1 (LPIN1, Q14693)

## Metabolites
Coenzyme A; DG(18:2(9Z,12Z)/20:2(11Z,14Z)/0:0); Dihydroxyacetone phosphate; Eicosadienoyl-CoA; Glycerol 3-phosphate; Hydrogen Ion; LPA(18:2(9Z,12Z)/0:0); Linoleoyl-CoA; NAD; NADH; PA(18:2(9Z,12Z)/20:2(11Z,14Z)); Phosphate; TG(18:2(9Z,12Z)/20:2(11Z,14Z)/18:2(9Z,12Z)); Water

## Steps
1. NADH + Dihydroxyacetone phosphate + Hydrogen Ion => NAD + Glycerol 3-phosphate; enzyme: Glycerol-3-phosphate dehydrogenase [NAD(+)], cytoplasmic (GPD1)
2. Linoleoyl-CoA + Glycerol 3-phosphate => Coenzyme A + LPA(18:2(9Z,12Z)/0:0); enzyme: Glycerol-3-phosphate acyltransferase 1, mitochondrial (GPAM)
3. LPA(18:2(9Z,12Z)/0:0) + Eicosadienoyl-CoA => Coenzyme A + PA(18:2(9Z,12Z)/20:2(11Z,14Z)); enzyme: 1-acyl-sn-glycerol-3-phosphate acyltransferase alpha (AGPAT1)
4. Water + PA(18:2(9Z,12Z)/20:2(11Z,14Z)) => Phosphate + DG(18:2(9Z,12Z)/20:2(11Z,14Z)/0:0); enzyme: Phosphatidate phosphatase LPIN1 (LPIN1)
5. Linoleoyl-CoA + DG(18:2(9Z,12Z)/20:2(11Z,14Z)/0:0) => Coenzyme A + TG(18:2(9Z,12Z)/20:2(11Z,14Z)/18:2(9Z,12Z)); enzyme: Diacylglycerol O-acyltransferase 1 (DGAT1)

## Linked pathways
Glycolysis via Dihydroxyacetone phosphate

## References
PMID 18238778, PMID 21873652, PMID 16214399, PMID 8944226, PMID 24549054, PMID 7772607, PMID 14702039, PMID 17974005